# Cardiolipin Biosynthesis CL(20:3(11Z,14Z,17Z)/18:0/20:3(11Z,14Z,17Z)/20:2(11Z,14Z)) (SMP0238460)

Organism: Homo sapiens
Category: Metabolite Pathway / Metabolic

## Reactions among these elements
1. Dihydroxyacetone phosphate + NADH => Glycerol 3-phosphate + NAD; enzyme: Glycerol-3-phosphate dehydrogenase [NAD(+)], cytoplasmic (GPD1)

## Proteins
Glycerol-3-phosphate dehydrogenase [NAD(+)], cytoplasmic (GPD1, P21695); 1-Acyl-sn-glycerol-3-phosphate acyltransferase epsilon (AGPAT5, Q9NUQ2); Phosphatidate cytidylyltransferase 2 (CDS2, O95674); CDP-diacylglycerol--glycerol-3-phosphate 3-phosphatidyltransferase, mitochondrial (PGS1, Q32NB8); Phosphatidylglycerophosphatase and protein-tyrosine phosphatase 1 (PTPMT1, Q8WUK0); Cardiolipin synthase (CRLS1, Q9UJA2); Glycerol-3-phosphate acyltransferase

## Genes in the diagram
GPAM

## Metabolites
Coenzyme A; Cytidine monophosphate; Cytidine triphosphate; Dihydroxyacetone phosphate; Eicosatrienoyl-CoA; Glycerol 3-phosphate; Hydrogen Ion; NAD; NADH; PG(16:0/16:0); Phosphate; Pyrophosphate; Stearoyl-CoA; Water

## Description
Cardiolipin (CL) is an important component of the inner mitochondrial membrane where it constitutes about 20% of the total lipid composition. It is essential for the optimal function of numerous enzymes that are involved in mitochondrial energy metabolism (Wikipedia). Cardiolipin biosynthesis occurs mainly in the mitochondria, but there also exists an alternative synthesis route for CDP-diacylglycerol that takes place in the endoplasmic reticulum. This second route may supplement this pathway. All membrane-localized enzymes are coloured dark green in the image. First, dihydroxyacetone phosphate (or glycerone phosphate) from glycolysis is used by the cytosolic enzyme glycerol-3-phosphate dehydrogenase [NAD(+)] to synthesize sn-glycerol 3-phosphate. Second, the mitochondrial outer membrane enzyme glycerol-3-phosphate acyltransferase esterifies an acyl-group to the sn-1 position of sn-glycerol 3-phosphate to form 1-acyl-sn-glycerol 3-phosphate (lysophosphatidic acid or LPA). Third, the enzyme 1-acyl-sn-glycerol-3-phosphate acyltransferase converts LPA into phosphatidic acid (PA or 1,2-diacyl-sn-glycerol 3-phosphate) by esterifying an acyl-group to the sn-2 position of the glycerol backbone. PA is then transferred to the inner mitochondrial membrane to continue cardiolipin synthesis. Fourth, magnesium-dependent phosphatidate cytidylyltransferase catalyzes the conversion of PA into CDP-diacylglycerol. Fifth, CDP-diacylglycerol--glycerol-3-phosphate 3-phosphatidyltransferase synthesizes phosphatidylglycerophosphate (PGP). Sixth, phosphatidylglycerophosphatase and protein-tyrosine phosphatase dephosphorylates PGP to form phosphatidylglycerol (PG). Last, cardiolipin synthase catalyzes the synthesis of cardiolipin by transferring a phosphatidyl group from a second CDP-diacylglycerol to PG. It requires a divalent metal cation cofactor.

## References
PMID 16678169, PMID 21173190, PMID 22409430, PMID 16460752, PMID 24549054, PMID 7772607, PMID 14702039, PMID 17974005